One subsystem of AGORA2 Acinetobacter baumannii OIFC189, a genome-scale metabolic model of Acinetobacter baumannii OIFC189, version 2.01: 9 reactions and 17 genes.

- 2 ATP + L-glutamine + H2O + Bicarbonate -> 2 ADP + Carbamoyl phosphate + L-glutamate + 2 H+ + phosphate in the cytosol. Carbamoyl-Phosphate Synthase (Glutamine-Hydrolysing) (EC 6.3.5.5), encoded by 903894.3.1524_1.peg or 903894.3.1525_4.peg. Rhea 18636; KEGG R00575; MetaNetX MNXR96485.
- L-aspartate + Carbamoyl phosphate -> N-Carbamoyl-L-aspartate + H+ + phosphate in the cytosol. aspartate carbamoyltransferase (EC 2.1.3.2), encoded by 903894.3.217_5.peg. Rhea 20016; KEGG R01397; MetaNetX MNXR96080.
- (S)-dihydroorotate + H2O <-> N-Carbamoyl-L-aspartate + H+ in the cytosol. Dihydroorotase (EC 3.5.2.3), encoded by 903894.3.218_6.peg or 903894.3.89_6.peg. Rhea 24299; KEGG R01993; MetaNetX MNXR97428.
- ATP + L-glutamine + H2O + UTP -> ADP + CTP + L-glutamate + 2 H+ + phosphate in the cytosol. CTP Synthase (Glutamine) (EC 6.3.4.2), encoded by 903894.3.1058_19.peg. Rhea 26429; KEGG R00573; MetaNetX MNXR96945.
- (S)-dihydroorotate + Ubiquinone-8 -> Orotate + Ubiquinol-8 in the cytosol. dihydoorotic acid dehydrogenase (quinone8) (EC 1.3.5.2), encoded by 903894.3.2007_12.peg. MetaNetX MNXR68704.
- Orotate + 5-Phospho-alpha-D-ribose 1-diphosphate -> Orotidine 5-phosphate + Diphosphate in the cytosol. Orotidine-5-phosphate pyrophosphate phosphoribosyltransferase (EC 2.4.2.10), encoded by 903894.3.2592_13.peg. MetaNetX MNXR69599.
- H+ + Orotidine 5-phosphate -> CO2 + UMP in the cytosol. Orotidine-5-Phosphate Decarboxylase (EC 4.1.1.23), encoded by 903894.3.661_14.peg. Rhea 11599; KEGG R00965; MetaNetX MNXR102190.
- (S)-dihydroorotate + Menaquinone 8 -> Menaquinol 8 + Orotate in the cytosol. dihydroorotic acid (menaquinone-8) (EC 1.3.5.2), encoded by 903894.3.2007_12.peg. MetaNetX MNXR26702.
- alpha-D-Ribose 5-phosphate + uracil <-> H2O + Pseudouridine 5-phosphate in the cytosol. yUMP synthetase (EC 4.2.1.70), encoded by (ACIN5189_RS16415 and (ACIN5189_RS20250 or ACIN5189_RS13325)) or ((ACIN5189_RS18580 or ACIN5189_RS13400) and ACIN5189_RS21980 and unknown gene and ACIN5189_RS20140 and ACIN5189_RS22125 and unknown gene). MetaNetX MNXR70083.

Subsystem: Pyrimidine synthesis